Microbial metabolism in diverse environments - Streptomyces sp. HP-A2021
KEGG pathway sthp01120
Organism: Streptomyces sp. HP-A2021 (Prokaryotes > Bacteria > Actinomycetota > Streptomyces)
The steps and any description are KEGG's general ones. This genome's genes are matched to them by orthology.
Only part of this genome's gene assignments is listed here.
Class: Pathway map

## Pentose phosphate pathway, oxidative phase, glucose-6P => ribulose-5P (module M00006, complete in this genome)
(1) beta-D-Glucose 6-phosphate <=> D-Glucono-1,5-lactone 6-phosphate. beta-D-Glucose 6-phosphate + NADP+ <=> D-Glucono-1,5-lactone 6-phosphate + NADPH + H+ (R02736, EC 1.1.1.363, 1.1.1.49). Catalysed by glucose-6-phosphate 1-dehydrogenase: zwf (MQE23_07835), zwf (MQE23_33615). Alternatively: beta-D-Glucose 6-phosphate + NAD+ <=> D-Glucono-1,5-lactone 6-phosphate + NADH + H+ (R10907, EC 1.1.1.363). Catalysed by glucose-6-phosphate 1-dehydrogenase: zwf.
(2) D-Glucono-1,5-lactone 6-phosphate <=> 6-Phospho-D-gluconate. D-Glucono-1,5-lactone 6-phosphate + H2O <=> 6-Phospho-D-gluconate (R02035, EC 3.1.1.31). Catalysed by 6-phosphogluconolactonase: pgl (MQE23_33605).
(3) 6-Phospho-D-gluconate <=> D-Ribulose 5-phosphate. 6-Phospho-D-gluconate + NADP+ <=> D-Ribulose 5-phosphate + CO2 + NADPH + H+ (R01528, EC 1.1.1.44). Catalysed by 6-phosphogluconate dehydrogenase: gndA (MQE23_06245), gnd (MQE23_07850), gnd (MQE23_22450). Alternatively: 6-Phospho-D-gluconate + NAD+ <=> D-Ribulose 5-phosphate + CO2 + NADH + H+ (R10221, EC 1.1.1.343). Catalysed by 6-phosphogluconate dehydrogenase: gndA, gnd.

## Pentose phosphate pathway, non-oxidative phase, fructose-6P => ribose-5P (module M00007, complete in this genome)
(1) D-Fructose 6-phosphate + D-Glyceraldehyde 3-phosphate <=> D-Erythrose 4-phosphate + D-Xylulose 5-phosphate (R01067, EC 2.2.1.1). Catalysed by transketolase: MQE23_09020.
(2) D-Erythrose 4-phosphate + D-Fructose 6-phosphate <=> Sedoheptulose 7-phosphate + D-Glyceraldehyde 3-phosphate. Sedoheptulose 7-phosphate + D-Glyceraldehyde 3-phosphate <=> D-Erythrose 4-phosphate + D-Fructose 6-phosphate (R08575, EC 2.2.1.2). Catalysed by transaldolase: tal (MQE23_07830), tal (MQE23_33620).
(3) Sedoheptulose 7-phosphate + D-Glyceraldehyde 3-phosphate <=> D-Ribose 5-phosphate + D-Xylulose 5-phosphate (R01641, EC 2.2.1.1). Catalysed by transketolase: MQE23_09020.
(4) D-Xylulose 5-phosphate <=> D-Ribulose 5-phosphate. Reaction R01529.
(5) D-Ribulose 5-phosphate <=> D-Ribose 5-phosphate. D-Ribose 5-phosphate <=> D-Ribulose 5-phosphate (R01056, EC 5.3.1.6). Catalysed by ribose 5-phosphate isomerase B: MQE23_29435.

## Assimilatory sulfate reduction, sulfate => H2S (module M00176, complete in this genome)
(1) Sulfate <=> Adenylyl sulfate. ATP + Sulfate <=> Diphosphate + Adenylyl sulfate (R00529, EC 2.7.7.4). Catalysed by sulfate adenylyltransferase subunit 2: cysD (MQE23_10570).
(2) Adenylyl sulfate <=> 3'-Phosphoadenylyl sulfate. ATP + Adenylyl sulfate <=> ADP + 3'-Phosphoadenylyl sulfate (R00509, EC 2.7.1.25). Catalysed by adenylylsulfate kinase: cysC (MQE23_10565).
(3) 3'-Phosphoadenylyl sulfate <=> Sulfite. Reaction R02021.
(4) Sulfite <=> Hydrogen sulfide. Reaction R00858 or R00859.

## Pentose phosphate pathway (Pentose phosphate cycle) (module M00004, partly present)
(1) beta-D-Glucose 6-phosphate <=> D-Glucono-1,5-lactone 6-phosphate. Reaction R02736 (zwf), as in step 1 of module M00006. Alternatively: Reaction R10907 (zwf), as in step 1 of module M00006.
(2) D-Glucono-1,5-lactone 6-phosphate <=> 6-Phospho-D-gluconate. Reaction R02035 (pgl), as in step 2 of module M00006.
(3) 6-Phospho-D-gluconate <=> D-Ribulose 5-phosphate. Reaction R01528 (gndA, gnd), as in step 3 of module M00006. Alternatively: Reaction R10221 (gndA, gnd), as in step 3 of module M00006.
(4) D-Ribulose 5-phosphate <=> D-Xylulose 5-phosphate. Reaction R01529.
(5) From the product of step 3: D-Ribulose 5-phosphate <=> D-Ribose 5-phosphate. Reaction R01056 (MQE23_29435), as in step 5 of module M00007.
(6) D-Ribose 5-phosphate + D-Xylulose 5-phosphate <=> Sedoheptulose 7-phosphate + D-Glyceraldehyde 3-phosphate. Reaction R01641 (MQE23_09020), as in step 3 of module M00007.
(7) Sedoheptulose 7-phosphate + D-Glyceraldehyde 3-phosphate <=> D-Erythrose 4-phosphate + D-Fructose 6-phosphate. Reaction R08575 (tal), as in step 2 of module M00007.
(8) D-Erythrose 4-phosphate + D-Xylulose 5-phosphate <=> D-Fructose 6-phosphate + D-Glyceraldehyde 3-phosphate. Reaction R01067 (MQE23_09020), as in step 1 of module M00007.
(9) D-Fructose 6-phosphate <=> alpha-D-Glucose 6-phosphate. alpha-D-Glucose 6-phosphate <=> D-Fructose 6-phosphate (R13199, EC 5.3.1.9). Catalysed by glucose-6-phosphate isomerase: pgi (MQE23_07845), pgi (MQE23_33555).
(10) alpha-D-Glucose 6-phosphate <=> beta-D-Glucose 6-phosphate (R02739, EC 5.3.1.9). Catalysed by glucose-6-phosphate isomerase: pgi.

## Reductive pentose phosphate cycle (Calvin cycle) (module M00165, partly present)
(1) CO2 + D-Ribulose 1,5-bisphosphate <=> 3-Phospho-D-glycerate. Reaction R00024.
(2) 3-Phospho-D-glycerate <=> 3-Phospho-D-glyceroyl phosphate. Reaction R01512.
(3) 3-Phospho-D-glyceroyl phosphate <=> D-Glyceraldehyde 3-phosphate. D-Glyceraldehyde 3-phosphate + Orthophosphate + NAD+ <=> 3-Phospho-D-glyceroyl phosphate + NADH + H+ (R01061, EC 1.2.1.12). Catalysed by glyceraldehyde 3-phosphate dehydrogenase (phosphorylating): gap (MQE23_40985).
(4) D-Glyceraldehyde 3-phosphate <=> Glycerone phosphate (R01015, EC 5.3.1.1). Catalysed by triosephosphate isomerase (TIM): tpiA (MQE23_33535).
(5) D-Glyceraldehyde 3-phosphate + Glycerone phosphate <=> D-Fructose 1,6-bisphosphate. Reaction R01068.
(6) D-Fructose 1,6-bisphosphate <=> D-Fructose 6-phosphate. D-Fructose 1,6-bisphosphate + H2O <=> D-Fructose 6-phosphate + Orthophosphate (R00762, EC 3.1.3.11). Catalysed by fructose-1,6-bisphosphatase II: glpX (MQE23_16120).
(7) D-Fructose 6-phosphate + D-Glyceraldehyde 3-phosphate <=> D-Erythrose 4-phosphate + D-Xylulose 5-phosphate. Reaction R01067 (MQE23_09020), as in step 1 of module M00007.
(8) D-Erythrose 4-phosphate + Glycerone phosphate <=> Sedoheptulose 1,7-bisphosphate. Reaction R01829.
(9) From the product of step 7: D-Erythrose 4-phosphate + D-Fructose 6-phosphate <=> Sedoheptulose 7-phosphate + D-Glyceraldehyde 3-phosphate. Reaction R08575 (tal), as in step 2 of module M00007.
(10) From the product of step 8: Sedoheptulose 1,7-bisphosphate <=> Sedoheptulose 7-phosphate. Reaction R01845.
(11) Sedoheptulose 7-phosphate + D-Glyceraldehyde 3-phosphate <=> D-Ribose 5-phosphate + D-Xylulose 5-phosphate. Reaction R01641 (MQE23_09020), as in step 3 of module M00007.
(12) D-Ribose 5-phosphate <=> D-Ribulose 5-phosphate. Reaction R01056 (MQE23_29435), as in step 5 of module M00007.
(13) From the product of step 11: D-Xylulose 5-phosphate <=> D-Ribulose 5-phosphate. Reaction R01529.
(14) D-Ribulose 5-phosphate <=> D-Ribulose 1,5-bisphosphate. Reaction R01523.

## Ectoine biosynthesis, aspartate => ectoine (module M00033, partly present)
(1) L-Aspartate <=> 4-Phospho-L-aspartate. Reaction R00480.
(2) 4-Phospho-L-aspartate <=> L-Aspartate 4-semialdehyde. L-Aspartate 4-semialdehyde + Orthophosphate + NADP+ <=> 4-Phospho-L-aspartate + NADPH + H+ (R02291, EC 1.2.1.11). Catalysed by aspartate-semialdehyde dehydrogenase: MQE23_29225.
(3) L-Aspartate 4-semialdehyde <=> L-2,4-Diaminobutanoate. L-Glutamate + L-Aspartate 4-semialdehyde <=> 2-Oxoglutarate + L-2,4-Diaminobutanoate (R06977, EC 2.6.1.76). Catalysed by diaminobutyrate-2-oxoglutarate transaminase: ectB (MQE23_34090).
(4) L-2,4-Diaminobutanoate <=> N(gamma)-Acetyldiaminobutyrate. L-2,4-Diaminobutanoate + Acetyl-CoA <=> N(gamma)-Acetyldiaminobutyrate + CoA (R06978, EC 2.3.1.178). Catalysed by L-2,4-diaminobutyric acid acetyltransferase: ectA (MQE23_34095).
(5) N(gamma)-Acetyldiaminobutyrate <=> Ectoine. Reaction R06979.

## C4-dicarboxylic acid cycle, NADP - malic enzyme type (module M00172, partly present)
(1) Phosphoenolpyruvate <=> Oxaloacetate. Orthophosphate + Oxaloacetate <=> H2O + Phosphoenolpyruvate + CO2 (R00345, EC 4.1.1.31). Catalysed by phosphoenolpyruvate carboxylase: ppc (MQE23_26330).
(2) Oxaloacetate <=> (S)-Malate. Reaction R00343.
(3) (S)-Malate <=> Pyruvate + CO2. Reaction R00216.
(4) Pyruvate <=> Phosphoenolpyruvate. ATP + Pyruvate + Orthophosphate <=> AMP + Phosphoenolpyruvate + Diphosphate (R00206, EC 2.7.9.1). Catalysed by pyruvate, orthophosphate dikinase: ppdK (MQE23_30260).

## Further reactions
(R)-Methylmalonyl-CoA <=> Succinyl-CoA (R00833, EC 5.4.99.2). Catalysed by methylmalonyl-CoA mutase, N-terminal domain: MQE23_17000.
Acetoacetyl-CoA <=> Acetyl-CoA. 2 Acetyl-CoA <=> CoA + Acetoacetyl-CoA (R00238, EC 2.3.1.16). Catalysed by acetyl-CoA acyltransferase: MQE23_32980.
Succinate <=> Succinyl-CoA. ATP + Succinate + CoA <=> ADP + Orthophosphate + Succinyl-CoA (R00405, EC 6.2.1.5). Catalysed by succinyl-CoA synthetase alpha subunit: sucD (MQE23_08065), sucD (MQE23_17345); succinyl-CoA synthetase beta subunit: sucC (MQE23_08070), sucC (MQE23_17350).
2-Oxoglutarate <=> Isocitrate. Isocitrate + NADP+ <=> 2-Oxoglutarate + CO2 + NADPH + H+ (R00267, EC 1.1.1.42). Catalysed by isocitrate dehydrogenase: MQE23_06660.
Oxaloacetate + Acetyl-CoA <=> Citrate. Citrate + CoA <=> Acetyl-CoA + H2O + Oxaloacetate (R00351, EC 2.3.3.1). Catalysed by citrate synthase: MQE23_25080.
Isocitrate <=> Oxalosuccinate. Isocitrate + NADP+ <=> Oxalosuccinate + NADPH + H+ (R01899, EC 1.1.1.42). Catalysed by isocitrate dehydrogenase: MQE23_06660.
Oxalosuccinate <=> 2-Oxoglutarate. Oxalosuccinate <=> 2-Oxoglutarate + CO2 (R00268, EC 1.1.1.42). Catalysed by isocitrate dehydrogenase: MQE23_06660.
2-Oxoglutarate <=> L-Glutamate. L-Glutamate + NADP+ + H2O <=> 2-Oxoglutarate + Ammonia + NADPH + H+ (R00248, EC 1.4.1.13). Catalysed by glutamate synthase (NADPH) large chain: gltB (MQE23_32925).
5-Aminopentanoate <=> 5-Oxopentanoate. 5-Aminopentanoate + 2-Oxoglutarate <=> 5-Oxopentanoate + L-Glutamate (R02274, EC 2.6.1.48). Catalysed by 4-aminobutyrate aminotransferase / (S)-3-amino-2-methylpropionate transaminase / 5-aminovalerate transaminase: gabT (MQE23_12940).
(S)-2-Hydroxyglutarate <=> 2-Oxoglutarate. (S)-2-Hydroxyglutarate + Quinone <=> 2-Oxoglutarate + Hydroquinone (R12217, EC 1.1.5.13). Catalysed by (S)-2-hydroxyglutarate dehydrogenase: lhgO (MQE23_23780).
trans-Cinnamate <=> cis-3-(3-Carboxyethenyl)-3,5-cyclohexadiene-1,2-diol. trans-Cinnamate + Oxygen + NADH + H+ <=> cis-3-(3-Carboxyethenyl)-3,5-cyclohexadiene-1,2-diol + NAD+ (R06783, EC 1.14.12.19). Catalysed by 3-phenylpropionate/trans-cinnamate dioxygenase ferredoxin reductase component: MQE23_32520.
Phenylacetic acid <=> Phenylacetyl-CoA. ATP + Phenylacetic acid + CoA <=> AMP + Diphosphate + Phenylacetyl-CoA (R02539, EC 6.2.1.30). Catalysed by phenylacetate-CoA ligase: paaF (MQE23_03675).
Phenylacetyl-CoA <=> 2-(1,2-Epoxy-1,2-dihydrophenyl)acetyl-CoA. Phenylacetyl-CoA + Oxygen + NADPH + H+ <=> 2-(1,2-Epoxy-1,2-dihydrophenyl)acetyl-CoA + H2O + NADP+ (R09838, EC 1.14.13.149). Catalysed by ring-1,2-phenylacetyl-CoA epoxidase subunit PaaA: paaA (MQE23_03670); ring-1,2-phenylacetyl-CoA epoxidase subunit PaaB: paaB (MQE23_03665); ring-1,2-phenylacetyl-CoA epoxidase subunit PaaC: paaC (MQE23_03660); ring-1,2-phenylacetyl-CoA epoxidase subunit PaaD: paaJ (MQE23_03655); ring-1,2-phenylacetyl-CoA epoxidase subunit PaaE: paaK (MQE23_03650).
3-Oxoadipyl-CoA <=> Succinyl-CoA. Succinyl-CoA + Acetyl-CoA <=> CoA + 3-Oxoadipyl-CoA (R00829, EC 2.3.1.16). Catalysed by acetyl-CoA acyltransferase: MQE23_32980.
Acetyl phosphate <=> Acetyl-CoA. Acetyl-CoA + Orthophosphate <=> CoA + Acetyl phosphate (R00230, EC 2.3.1.8). Catalysed by phosphate acetyltransferase: pta (MQE23_14295).
5,10-Methylenetetrahydrofolate <=> 5-Methyltetrahydrofolate. 5-Methyltetrahydrofolate + NAD+ <=> 5,10-Methylenetetrahydrofolate + NADH + H+ (R07168, EC 1.5.1.54). Catalysed by methylenetetrahydrofolate reductase (NADH): metF (MQE23_32535).
(2S)-Lactyl-2-diphospho-5'-guanosine + 7,8-Didemethyl-8-hydroxy-5-deazariboflavin <=> Coenzyme F420-0. 7,8-Didemethyl-8-hydroxy-5-deazariboflavin + (2S)-Lactyl-2-diphospho-5'-guanosine <=> Coenzyme F420-0 + GMP (R09398, EC 2.7.8.28). Catalysed by LPPG:FO 2-phospho-L-lactate transferase: cofD (MQE23_26860).
2-Dehydro-3-deoxy-6-phospho-D-gluconate <=> Pyruvate + D-Glyceraldehyde 3-phosphate. 2-Dehydro-3-deoxy-6-phospho-D-gluconate <=> D-Glyceraldehyde 3-phosphate + Pyruvate (R05605, EC 4.1.2.14). Catalysed by 2-dehydro-3-deoxyphosphogluconate aldolase / (4S)-4-hydroxy-2-oxoglutarate aldolase: eda (MQE23_31415).
3-Oxopropanoate <=> Acetyl-CoA. 3-Oxopropanoate + CoA + NAD+ <=> Acetyl-CoA + CO2 + NADH + H+ (R00705, EC 1.2.1.18, 1.2.1.27). Catalysed by malonate-semialdehyde dehydrogenase (acetylating) / methylmalonate-semialdehyde dehydrogenase: mmsA (MQE23_28710).
3-Oxopropanoate <=> Acetyl-CoA. 3-Oxopropanoate + CoA + NADP+ <=> Acetyl-CoA + CO2 + NADPH + H+ (R00706, EC 1.2.1.18). Catalysed by malonate-semialdehyde dehydrogenase (acetylating) / methylmalonate-semialdehyde dehydrogenase: mmsA.
2-Oxo-2,3-dihydrofuran-5-acetate <=> 3-Oxoadipate. 2-Oxo-2,3-dihydrofuran-5-acetate + H2O <=> 3-Oxoadipate (R02991, EC 3.1.1.24). Catalysed by 3-oxoadipate enol-lactonase / 4-carboxymuconolactone decarboxylase: pcaD (MQE23_07500), pcaC (MQE23_09435).
Acetaldehyde <=> Acetate. Acetaldehyde + NAD+ + H2O <=> Acetate + NADH + H+ (R00710, EC 1.2.1.3). Catalysed by aldehyde dehydrogenase (NAD+): MQE23_31275, MQE23_34975.
Fumarate + Acetoacetate <=> 4-Fumarylacetoacetate. Acetoacetate + Fumarate <=> 4-Fumarylacetoacetate + H2O (R01364, EC 3.7.1.2). Catalysed by fumarylacetoacetase: fahA (MQE23_18535).
Pyruvate <=> Phosphoenolpyruvate. ATP + Pyruvate <=> ADP + Phosphoenolpyruvate (R00200, EC 2.7.1.40). Catalysed by pyruvate kinase: pyk (MQE23_14305), pyk (MQE23_33065).
Enolpyruvoyl-2-diphospho-5'-guanosine + 7,8-Didemethyl-8-hydroxy-5-deazariboflavin <=> Dehydro coenzyme F420-0. Enolpyruvoyl-2-diphospho-5'-guanosine + 7,8-Didemethyl-8-hydroxy-5-deazariboflavin <=> GMP + Dehydro coenzyme F420-0 (R12648, EC 2.7.8.28). Catalysed by LPPG:FO 2-phospho-L-lactate transferase: cofD.
Pyruvate <=> Acetyl-CoA. Pyruvate + CoA + NAD+ <=> Acetyl-CoA + CO2 + NADH + H+ (R00209, EC 1.2.1.104). Catalysed by pyruvate dehydrogenase E1 component: aceE (MQE23_30960), aceE (MQE23_32105); dihydrolipoyl dehydrogenase: lpdA (MQE23_02580), lpdA (MQE23_10730), lpdA (MQE23_32120); pyruvate dehydrogenase E2 component (dihydrolipoyllysine-residue acetyltransferase): sucB (MQE23_32115).
L-Glutamate <=> L-Glutamine. 2 L-Glutamate + NADP+ <=> L-Glutamine + 2-Oxoglutarate + NADPH + H+ (R00114, EC 1.4.1.13). Catalysed by glutamate synthase (NADPH) large chain: gltB.
2-Oxoglutarate <=> Succinyl-CoA. 2-Oxoglutarate + CoA + NAD+ <=> Succinyl-CoA + CO2 + NADH + H+ (R08549, EC 1.2.1.105). Catalysed by dihydrolipoyl dehydrogenase: lpdA.
4-Aminobutanoate <=> Succinate semialdehyde. 4-Aminobutanoate + 2-Oxoglutarate <=> Succinate semialdehyde + L-Glutamate (R01648, EC 2.6.1.19). Catalysed by 4-aminobutyrate aminotransferase / (S)-3-amino-2-methylpropionate transaminase / 5-aminovalerate transaminase: gabT.
L-Glutamate <=> L-Glutamyl-tRNA(Glu). tRNA(Glu) + L-Glutamate + ATP <=> L-Glutamyl-tRNA(Glu) + Diphosphate + AMP (R05578, EC 6.1.1.17). Catalysed by glutamyl-tRNA synthetase: gltX (MQE23_13475).
5-Aminolevulinate <=> Porphobilinogen. 2 5-Aminolevulinate <=> Porphobilinogen + 2 H2O (R00036, EC 4.2.1.24). Catalysed by porphobilinogen synthase: hemB (MQE23_19330).
Porphobilinogen <=> Hydroxymethylbilane. 4 Porphobilinogen + H2O <=> Hydroxymethylbilane + 4 Ammonia (R00084, EC 2.5.1.61). Catalysed by hydroxymethylbilane synthase: hemC (MQE23_01520), hemC (MQE23_19345).
Uroporphyrinogen III <=> Precorrin 2. 2 S-Adenosyl-L-methionine + Uroporphyrinogen III <=> 2 S-Adenosyl-L-homocysteine + Precorrin 2 (R03194, EC 2.1.1.107). Catalysed by uroporphyrin-III C-methyltransferase / precorrin-2 dehydrogenase / sirohydrochlorin ferrochelatase: cobA (MQE23_35820).
Precorrin 2 <=> Sirohydrochlorin. Precorrin 2 + NAD+ <=> Sirohydrochlorin + NADH + H+ (R03947, EC 1.3.1.76). Catalysed by uroporphyrin-III C-methyltransferase / precorrin-2 dehydrogenase / sirohydrochlorin ferrochelatase: cobA.
alpha-D-Glucose 6-phosphate <=> beta-D-Fructose 6-phosphate (R02740, EC 5.3.1.9). Catalysed by glucose-6-phosphate isomerase: pgi.
Homogentisate <=> 4-Maleylacetoacetate. Homogentisate + Oxygen <=> 4-Maleylacetoacetate (R02519, EC 1.13.11.5). Catalysed by homogentisate 1,2-dioxygenase: hmgA (MQE23_34930).
3,4-Dihydroxybenzoate <=> 3-Carboxy-cis,cis-muconate. 3,4-Dihydroxybenzoate + Oxygen <=> 3-Carboxy-cis,cis-muconate (R01631, EC 1.13.11.3). Catalysed by protocatechuate 3,4-dioxygenase, alpha subunit: pcaG (MQE23_07490); protocatechuate 3,4-dioxygenase, beta subunit: pcaH (MQE23_07485).
3-Oxopimeloyl-CoA <=> Glutaryl-CoA. 3-Oxopimeloyl-CoA + CoA <=> Glutaryl-CoA + Acetyl-CoA (R05586, EC 2.3.1.16). Catalysed by acetyl-CoA acyltransferase: MQE23_32980.
Xanthine <=> Urate. Xanthine + NAD+ + H2O <=> Urate + NADH + H+ (R02103, EC 1.17.1.4). Catalysed by xanthine dehydrogenase YagT iron-sulfur-binding subunit: MQE23_11810.
Urate <=> 5-Hydroxyisourate. Urate + Oxygen + H2O <=> 5-Hydroxyisourate + Hydrogen peroxide (R02106, EC 1.7.3.3). Catalysed by urate oxidase: pucL (MQE23_09725).
5-Hydroxyisourate <=> 5-Hydroxy-2-oxo-4-ureido-2,5-dihydro-1H-imidazole-5-carboxylate. 5-Hydroxyisourate + H2O <=> 5-Hydroxy-2-oxo-4-ureido-2,5-dihydro-1H-imidazole-5-carboxylate (R06601, EC 3.5.2.17). Catalysed by 5-hydroxyisourate hydrolase: uraH (MQE23_09730).
Allantoate <=> (S)-Ureidoglycolate + Urea. Allantoate + H2O <=> (S)-Ureidoglycolate + Urea (R02422, EC 3.5.3.4). Catalysed by allantoicase: alc (MQE23_09535).
Urea <=> HCO3- + Ammonia. Urea + 2 H2O <=> HCO3- + 2 Ammonia (R13420, EC 3.5.1.5). Catalysed by urease subunit gamma/beta: ureA (MQE23_13625).
Ammonia <=> L-Glutamine. ATP + L-Glutamate + Ammonia <=> ADP + Orthophosphate + L-Glutamine (R00253, EC 6.3.1.2). Catalysed by glutamine synthetase: MQE23_06940.
1,3,7-Trimethyluric acid <=> 3,6,8-Trimethylallantoin. 1,3,7-Trimethyluric acid + Oxygen + 2 H2O <=> 3,6,8-Trimethylallantoin + CO2 + Hydrogen peroxide (R07981, EC 1.7.3.3). Catalysed by urate oxidase: pucL.
D-Glucose 1-phosphate <=> UDP-glucose. UTP + D-Glucose 1-phosphate <=> Diphosphate + UDP-glucose (R00289, EC 2.7.7.9). Catalysed by UTP--glucose-1-phosphate uridylyltransferase: galU (MQE23_26030).
O-Phospho-L-serine <=> L-Serine. O-Phospho-L-serine + H2O <=> L-Serine + Orthophosphate (R00582, EC 3.1.3.3). Catalysed by phosphoserine phosphatase: serB (MQE23_34425).
beta-D-Glucose <=> beta-D-Glucose 6-phosphate. ATP + beta-D-Glucose <=> ADP + beta-D-Glucose 6-phosphate (R01600, EC 2.7.1.2). Catalysed by glucokinase: MQE23_24650.
beta-D-Glucose <=> beta-D-Glucose 6-phosphate. Polyphosphate + beta-D-Glucose <=> Polyphosphate + beta-D-Glucose 6-phosphate (R02187, EC 2.7.1.63). Catalysed by polyphosphate glucokinase: MQE23_16090.
alpha-D-Glucose <=> alpha-D-Glucose 6-phosphate. ATP + alpha-D-Glucose <=> ADP + alpha-D-Glucose 6-phosphate (R01786, EC 2.7.1.2). Catalysed by glucokinase: MQE23_24650.
alpha-D-Glucose <=> alpha-D-Glucose 6-phosphate. Polyphosphate + alpha-D-Glucose <=> Polyphosphate + alpha-D-Glucose 6-phosphate (R02189, EC 2.7.1.63). Catalysed by polyphosphate glucokinase: MQE23_16090.
D-Glucose 1-phosphate <=> alpha-D-Glucose 6-phosphate (R00959, EC 5.4.2.2). Catalysed by phosphoglucomutase: pgm (MQE23_01005).
Butanoyl-CoA <=> Crotonoyl-CoA. Butanoyl-CoA + NADP+ <=> Crotonoyl-CoA + NADPH + H+ (R09738, EC 1.3.1.86). Catalysed by crotonyl-CoA reductase: ccrA (MQE23_09185), ccrA (MQE23_16035).
2-Deoxy-5-keto-D-gluconic acid <=> 2-Deoxy-5-keto-D-gluconic acid 6-phosphate. 2-Deoxy-5-keto-D-gluconic acid + ATP <=> 2-Deoxy-5-keto-D-gluconic acid 6-phosphate + ADP (R05661, EC 2.7.1.92). Catalysed by 5-dehydro-2-deoxygluconokinase: iolC (MQE23_06770), iolC (MQE23_28690).
Benzoyl phosphate <=> Benzoate. Benzoyl phosphate + H2O <=> Benzoate + Orthophosphate (R01421, EC 3.6.1.7). Catalysed by acylphosphatase: MQE23_13300.
Pyridoxamine <=> Pyridoxal. Pyridoxamine + H2O + Oxygen <=> Pyridoxal + Ammonia + Hydrogen peroxide (R01710, EC 1.4.3.5). Catalysed by pyridoxamine 5'-phosphate oxidase: pdxH (MQE23_25075).
Pyridoxine <=> Pyridoxal. Pyridoxine + Oxygen <=> Pyridoxal + Hydrogen peroxide (R01711, EC 1.4.3.5). Catalysed by pyridoxamine 5'-phosphate oxidase: pdxH.
L-Homoserine <=> O-Phospho-L-homoserine. ATP + L-Homoserine <=> ADP + O-Phospho-L-homoserine (R01771, EC 2.7.1.39). Catalysed by homoserine kinase: thrB (MQE23_14680).
O-Phospho-L-homoserine <=> L-Threonine. O-Phospho-L-homoserine + H2O <=> L-Threonine + Orthophosphate (R01466, EC 4.2.3.1). Catalysed by threonine synthase: thrC (MQE23_14685), thrC (MQE23_24680).
3-[(3aS,4S,7aS)-7a-Methyl-1,5-dioxo-octahydro-1H-inden-4-yl]propanoyl-CoA <=> 3-[(3aS,4S,5R,7aS)-5-Hydroxy-7a-methyl-1-oxooctahydro-1H-inden-4-yl]propanoyl-CoA (R13475, EC 1.1.-.-). Catalysed by hydroxylacyl dehydrogenase: MQE23_32970.
L-Rhamnose <=> L-Rhamnulose (R02437, EC 5.3.1.14). Catalysed by L-rhamnose isomerase / sugar isomerase: rhaI (MQE23_40405).
N-Succinyl-LL-2,6-diaminoheptanedioate <=> LL-2,6-Diaminoheptanedioate. N-Succinyl-LL-2,6-diaminoheptanedioate + H2O <=> Succinate + LL-2,6-Diaminoheptanedioate (R02734, EC 3.5.1.18). Catalysed by succinyl-diaminopimelate desuccinylase: dapE (MQE23_15760).
LL-2,6-Diaminoheptanedioate <=> meso-2,6-Diaminoheptanedioate (R02735, EC 5.1.1.7). Catalysed by diaminopimelate epimerase: dapF (MQE23_12420).
2-Carboxy-2,5-dihydro-5-oxofuran-2-acetate <=> 2-Oxo-2,3-dihydrofuran-5-acetate. 2-Carboxy-2,5-dihydro-5-oxofuran-2-acetate <=> 2-Oxo-2,3-dihydrofuran-5-acetate + CO2 (R03470, EC 4.1.1.44). Catalysed by 3-oxoadipate enol-lactonase / 4-carboxymuconolactone decarboxylase: pcaD, pcaC.
D-Allose 6-phosphate <=> D-Allulose 6-phosphate (R09030, EC 5.3.1.6). Catalysed by ribose 5-phosphate isomerase B: MQE23_29435.
3-Hydroxy-3-(4-methylpent-3-en-1-yl)glutaryl-CoA <=> 7-Methyl-3-oxo-6-octenoyl-CoA. 3-Hydroxy-3-(4-methylpent-3-en-1-yl)glutaryl-CoA <=> 7-Methyl-3-oxo-6-octenoyl-CoA + Acetate (R08090, EC 4.1.3.4). Catalysed by hydroxymethylglutaryl-CoA lyase: MQE23_28410.
7-Methyl-3-oxo-6-octenoyl-CoA <=> 5-Methylhex-4-enoyl-CoA + Acetyl-CoA. 7-Methyl-3-oxo-6-octenoyl-CoA + CoA <=> 5-Methylhex-4-enoyl-CoA + Acetyl-CoA (R08091, EC 2.3.1.16). Catalysed by acetyl-CoA acyltransferase: MQE23_32980.
5-Methyl-3-oxo-4-hexenoyl-CoA <=> 3-Methylcrotonyl-CoA. 5-Methyl-3-oxo-4-hexenoyl-CoA + CoA <=> 3-Methylcrotonyl-CoA + Acetyl-CoA (R08095, EC 2.3.1.16). Catalysed by acetyl-CoA acyltransferase: MQE23_32980.
O-Phospho-L-serine <=> 3-Phosphonooxypyruvate. O-Phospho-L-serine + 2-Oxoglutarate <=> 3-Phosphonooxypyruvate + L-Glutamate (R04173, EC 2.6.1.52). Catalysed by phosphoserine aminotransferase: serC (MQE23_24995).
2,3,4,5-Tetrahydrodipicolinate <=> (2S,4S)-4-Hydroxy-2,3,4,5-tetrahydrodipicolinate. 2,3,4,5-Tetrahydrodipicolinate + NAD+ + H2O <=> (2S,4S)-4-Hydroxy-2,3,4,5-tetrahydrodipicolinate + NADH + H+ (R04198, EC 1.17.1.8). Catalysed by 4-hydroxy-tetrahydrodipicolinate reductase: dapB (MQE23_12695).
2,3,4,5-Tetrahydrodipicolinate <=> (2S,4S)-4-Hydroxy-2,3,4,5-tetrahydrodipicolinate. 2,3,4,5-Tetrahydrodipicolinate + NADP+ + H2O <=> (2S,4S)-4-Hydroxy-2,3,4,5-tetrahydrodipicolinate + NADPH + H+ (R04199, EC 1.17.1.8). Catalysed by 4-hydroxy-tetrahydrodipicolinate reductase: dapB.
2,3,4,5-Tetrahydrodipicolinate <=> N-Succinyl-2-L-amino-6-oxoheptanedioate. Succinyl-CoA + 2,3,4,5-Tetrahydrodipicolinate + H2O <=> CoA + N-Succinyl-2-L-amino-6-oxoheptanedioate (R04365, EC 2.3.1.117). Catalysed by 2,3,4,5-tetrahydropyridine-2,6-dicarboxylate N-succinyltransferase: dapD (MQE23_33720).
N-Succinyl-LL-2,6-diaminoheptanedioate <=> N-Succinyl-2-L-amino-6-oxoheptanedioate. N-Succinyl-LL-2,6-diaminoheptanedioate + 2-Oxoglutarate <=> N-Succinyl-2-L-amino-6-oxoheptanedioate + L-Glutamate (R04475, EC 2.6.1.17). Catalysed by N-succinyldiaminopimelate aminotransferase: MQE23_20420.
Chloroacetaldehyde <=> Chloroacetic acid. Chloroacetaldehyde + NAD+ + H2O <=> Chloroacetic acid + NADH + H+ (R05286, EC 1.2.1.3). Catalysed by aldehyde dehydrogenase (NAD+): MQE23_31275, MQE23_34975.
trans-3-Chloroallyl aldehyde <=> trans-3-Chloroacrylic acid. trans-3-Chloroallyl aldehyde + H2O <=> trans-3-Chloroacrylic acid + 2 H+ (R05237, EC 1.2.1.3). Catalysed by aldehyde dehydrogenase (NAD+): MQE23_31275, MQE23_34975.
cis-3-Chloroallyl aldehyde <=> cis-3-Chloroacrylic acid. cis-3-Chloroallyl aldehyde + H2O <=> cis-3-Chloroacrylic acid + 2 H+ (R05238, EC 1.2.1.3). Catalysed by aldehyde dehydrogenase (NAD+): MQE23_31275, MQE23_34975.
Benzoylacetyl-CoA <=> Benzoyl-CoA. Benzoylacetyl-CoA + CoA <=> Benzoyl-CoA + Acetyl-CoA (R05506, EC 2.3.1.16). Catalysed by acetyl-CoA acyltransferase: MQE23_32980.
Phenylpropanoate <=> cis-3-(Carboxy-ethyl)-3,5-cyclo-hexadiene-1,2-diol. Phenylpropanoate + Oxygen + NADH + H+ <=> cis-3-(Carboxy-ethyl)-3,5-cyclo-hexadiene-1,2-diol + NAD+ (R06782, EC 1.14.12.19). Catalysed by 3-phenylpropionate/trans-cinnamate dioxygenase ferredoxin reductase component: MQE23_32520.
3,24-Dioxocholest-4-en-26-oyl-CoA <=> 3-Oxochol-4-en-24-oyl-CoA. 3,24-Dioxocholest-4-en-26-oyl-CoA + CoA <=> 3-Oxochol-4-en-24-oyl-CoA + Propanoyl-CoA (R13467, EC 2.3.1.16). Catalysed by acetyl-CoA acyltransferase: MQE23_32980.
3,22-Dioxochol-4-en-24-oyl-CoA <=> 3-Oxopregnene-20-carboxyl-CoA. 3,22-Dioxochol-4-en-24-oyl-CoA + CoA <=> 3-Oxopregnene-20-carboxyl-CoA + Acetyl-CoA (R13471, EC 2.3.1.16). Catalysed by acetyl-CoA acyltransferase: MQE23_32980.
3-[(3aS,4S,5R,7aS)-5-Hydroxy-7a-methyl-1-oxooctahydro-1H-inden-4-yl]-3-oxopropanoyl-CoA <=> (3aS,4S,5R,7aS)-5-Hydroxy-7a-methyl-1-oxooctahydro-1H-indene-4-carboxyl-CoA + Acetyl-CoA. 3-[(3aS,4S,5R,7aS)-5-Hydroxy-7a-methyl-1-oxooctahydro-1H-inden-4-yl]-3-oxopropanoyl-CoA + CoA <=> (3aS,4S,5R,7aS)-5-Hydroxy-7a-methyl-1-oxooctahydro-1H-indene-4-carboxyl-CoA + Acetyl-CoA (R13479, EC 2.3.1.16). Catalysed by acetyl-CoA acyltransferase: MQE23_32980.
(3aS,4S,5R,7aS)-5-Hydroxy-7a-methyl-1-oxooctahydro-1H-indene-4-carboxyl-CoA <=> (7aS)-7a-Methyl-1,5-dioxo-2,3,5,6,7,7a-hexahydro-1H-indene-4-carboxyl-CoA (R13480). Catalysed by hydroxylacyl dehydrogenase: MQE23_32970.
9-Carboxy-6-methyl-3,7-dioxononanoyl-CoA <=> 7-Carboxy-4-methyl-5-oxoheptanoyl-CoA. 9-Carboxy-6-methyl-3,7-dioxononanoyl-CoA + CoA <=> 7-Carboxy-4-methyl-5-oxoheptanoyl-CoA + Acetyl-CoA (R13483, EC 2.3.1.16). Catalysed by acetyl-CoA acyltransferase: MQE23_32980.

## Other genes on the map
sfnG (MQE23_04320): dimethylsulfone monooxygenase [K17228; EC 1.14.14.35]

## Modules complete in this genome
Pentose phosphate pathway, oxidative phase, glucose-6P => ribulose-5P (M00006)
Pentose phosphate pathway, non-oxidative phase, fructose-6P => ribose-5P (M00007)
Assimilatory sulfate reduction, sulfate => H2S (M00176)
Phosphate acetyltransferase-acetate kinase pathway, acetyl-CoA => acetate (M00579)
